Lactobacillus plantarum strain RI-510 (Tjmoutinho/Lactobacillus): Fructose and mannose metabolism
Organism: Lactiplantibacillus plantarum
6 reactions and 8 genes.
The model file names no subsystems; reactions are grouped by the subsystem or pathway that their identifiers have in BiGG, VMH, KEGG or MetaCyc, so a group may be only a fragment of its pathway.

- ATP + L-Fucose <-> ADP + H+ + L-Fucose 1-phosphate in the cytosol. ATP:6-deoxy-L-galactose 1-phosphotransferase (EC 2.7.1.52), encoded by 1590_._373_._peg_._325.
- ATP + D-Fructose <-> ADP + H+ + D-fructose-1-phosphate in the cytosol. ATP:D-fructose 1-phosphotransferase (EC 2.7.1.3), encoded by 1590_._373_._peg_._2030.
- ATP + D-fructose-1-phosphate <-> ADP + H+ + D-fructose-1,6-bisphosphate in the cytosol. ATP:D-fructose-1-phosphate 6-phosphotransferase (EC 2.7.1.56), encoded by 1590_._373_._peg_._325 or 1590_._373_._peg_._3371.
- D-fructose-1-phosphate <-> Glycerone-phosphate + D-Glyceraldehyde in the cytosol. D-Fructose 1-phosphate D-glyceraldehyde-3-phosphate-lyase (EC 4.1.2.13), encoded by 1590_._373_._peg_._1735.
- L-Rhamnulose 1-phosphate <-> Glycerone-phosphate + L-Lactaldehyde in the cytosol. L-Rhamnulose-1-phosphate lactaldehyde-lyase (EC 4.1.2.19), encoded by 1590_._373_._peg_._1158 or 1590_._373_._peg_._537.
- ATP + D-Glyceraldehyde <-> ADP + H+ + Glyceraldehyde3-phosphate in the cytosol. ATP:D-glyceraldehyde 3-phosphotransferase (EC 2.7.1.28), encoded by 1590_._373_._peg_._1485 or 1590_._373_._peg_._2231.

Genes: 1590_._373_._peg_._1485, 1590_._373_._peg_._2231, 1590_._373_._peg_._325, 1590_._373_._peg_._3371, 1590_._373_._peg_._2030, 1590_._373_._peg_._1735, 1590_._373_._peg_._1158, 1590_._373_._peg_._537